One subsystem of Path2Models BMID000000141752, a genome-scale metabolic model of Propionibacterium acnes TypeIA2 P.acn17: 18 reactions and 19 genes.
The model assigns no subsystems; reactions are grouped by the KEGG pathway of their KEGG reaction, so a group may be only a fragment of its pathway. Arrows are two-way because the pipeline did not curate directions.

- H(+) + 2 pyruvate <-> CO(2) + 2-acetyllactate in the intracellular. pyruvate:pyruvate acetaldehydetransferase (decarboxylating) (EC 2.2.1.6, 4.1.3.18), encoded by TIA2EST22_06855 or MetaCyc_GJTL_1464_MONOMER.
- H(+) + 2-acetyllactate + NADPH <-> NADP(+) + 2,3-dihydroxy-3-methylbutanoate in the intracellular. 2,3-Dihydroxy-3-methylbutanoate:NADP+ oxidoreductase (isomerizing) (EC 1.1.1.86), encoded by TIA2EST22_06850 or MetaCyc_GJTL_1358_MONOMER.
- 2,3-dihydroxy-3-methylbutanoate <-> H2O + 3-methyl-2-oxobutanoate in the intracellular. 2,3-Dihydroxy-3-methylbutanoate hydro-lyase (EC 4.2.1.9), no gene assigned.
- 3-methyl-2-oxobutanoate + L-glutamate <-> L-valine zwitterion + 2-oxoglutarate in the intracellular. L-Valine:2-oxoglutarate aminotransferase (EC 2.6.1.42, 2.6.1.6), encoded by TIA2EST22_06830 or MetaCyc_GJTL_1354_MONOMER.
- (6R)-5,10-methylenetetrahydrofolate + H2O + 3-methyl-2-oxobutanoate <-> (6S)-5,6,7,8-tetrahydrofolate + 2-dehydropantoate in the intracellular. 5,10-Methylenetetrahydrofolate:3-methyl-2-oxobutanoate hydroxymethyltransferase (EC 2.1.2.11), no gene assigned.
- H(+) + NADPH + 2-dehydropantoate <-> NADP(+) + (R)-pantoate in the intracellular. (R)-Pantoate:NADP+ 2-oxidoreductase (EC 1.1.1.169), encoded by TIA2EST22_04900 or MetaCyc_GJTL_963_MONOMER.
- H(+) + diphosphate(3-) + AMP + (R)-pantothenate <-> beta-alanine zwitterion + ATP + (R)-pantoate in the intracellular. (R)-Pantoate:beta-alanine ligase (AMP-forming) (EC 6.3.2.1), no gene assigned.
- H(+) + N-[(R)-4-phosphonatopantothenoyl]-L-cysteinate <-> CO(2) + D-pantetheine 4'-phosphate in the intracellular. N-[(R)-4'-Phosphopantothenoyl]-L-cysteine carboxy-lyase (EC 4.1.1.36), encoded by TIA2EST22_05930 or MetaCyc_GJTL_1170_MONOMER.
- H(+) + D-pantetheine 4'-phosphate + ADP <-> pantetheine + ATP in the intracellular. ATP:pantothenate 4'-phosphotransferase (EC 2.7.1.33, 2.7.1.34), encoded by TIA2EST22_08825.
- H(+) + ATP + D-pantetheine 4'-phosphate <-> diphosphate(3-) + 3'-dephospho-CoA(2-) in the intracellular. ATP:pantetheine-4'-phosphate adenylyltransferase (EC 2.7.7.3), encoded by TIA2EST22_07340 or MetaCyc_GJTL_1458_MONOMER.
- H(+) + CoA + ADP <-> ATP + 3'-dephospho-CoA(2-) in the intracellular. ATP:dephospho-CoA 3'-phosphotransferase (EC 2.7.1.24), encoded by TIA2EST22_03970 or MetaCyc_GJTL_779_MONOMER.
- H2O + 3'-dephospho-CoA(2-) <-> 2 H(+) + AMP + D-pantetheine 4'-phosphate in the intracellular. Dephospho-CoA nucleotidohydrolase (EC 3.6.1.9), encoded by TIA2EST22_07340.
- H2O + holo-[acyl-carrier protein] <-> apo-[acyl-carrier protein] + D-pantetheine 4'-phosphate in the intracellular. [Acyl-carrier-protein] 4'-pantetheine-phosphohydrolase (EC 3.1.4.14), no gene assigned.
- CoA + apo-[acyl-carrier protein] <-> adenosine 3',5'-bisphosphate + holo-[acyl-carrier protein] in the intracellular. CoA:apo-[acyl-carrier-protein] pantetheinephosphotransferase (EC 2.7.8.-, 2.7.8.7), encoded by TIA2EST22_08800 or TIA2EST22_06435 or MetaCyc_GJTL_1751_MONOMER.
- H(+) + diphosphate(3-) + AMP + N-[(R)-4-phosphonatopantothenoyl]-L-cysteinate <-> ATP + (R)-4'-phosphopantothenate + L-cysteine zwitterion in the intracellular. (R)-4'-Phosphopantothenate:L-cysteine ligase (EC 6.3.2.5), encoded by TIA2EST22_05930.
- (R)-4'-phosphopantothenate + L-cysteine zwitterion + CTP(3-) <-> H(+) + diphosphate(3-) + CMP + N-[(R)-4-phosphonatopantothenoyl]-L-cysteinate in the intracellular. (R)-4'-Phosphopantothenate:L-cysteine ligase (EC 6.3.2.5), encoded by TIA2EST22_05930 or MetaCyc_GJTL_1170_MONOMER.
- H(+) + N-[(R)-4-phosphonatopantothenoyl]-L-cysteinate + ADP <-> ATP + N-[(R)-pantothenoyl]-L-cysteinate in the intracellular. ATP:pantothenate 4'-phosphotransferase (EC 2.7.1.33), encoded by TIA2EST22_08825.
- H(+) + (R)-4'-phosphopantothenate + ADP <-> ATP + (R)-pantothenate in the intracellular. ATP:pantothenate 4'-phosphotransferase (EC 2.7.1.33), encoded by TIA2EST22_08825 or MetaCyc_GJTL_1756_MONOMER.

Genes: TIA2EST22_06830, MetaCyc_GJTL_1354_MONOMER, TIA2EST22_06855, MetaCyc_GJTL_1464_MONOMER, TIA2EST22_03970, MetaCyc_GJTL_779_MONOMER, TIA2EST22_08800, TIA2EST22_06435, MetaCyc_GJTL_1751_MONOMER, TIA2EST22_08825, TIA2EST22_05930, MetaCyc_GJTL_1170_MONOMER, MetaCyc_GJTL_1756_MONOMER, TIA2EST22_04900, MetaCyc_GJTL_963_MONOMER, TIA2EST22_06850, MetaCyc_GJTL_1358_MONOMER, TIA2EST22_07340, MetaCyc_GJTL_1458_MONOMER

Subsystem: Pantothenate and CoA biosynthesis